Glucosinolate biosynthesis in Clavibacter michiganensis subsp. sepedonicus (strain ATCC 33113 / JCM 9667)
Subsystem of Path2Models BMID000000140457, a genome-scale metabolic model of Clavibacter michiganensis subsp. sepedonicus (strain ATCC 33113 / JCM 9667). It holds 3 reactions and 1 gene.
The model assigns no subsystems; reactions are grouped by the KEGG pathway of their KEGG reaction, so a group may be only a fragment of its pathway. Arrows are two-way because the pipeline did not curate directions.

1. L-Valine:2-oxoglutarate aminotransferase, EC 2.6.1.42, 2.6.1.6
   3-methyl-2-oxobutanoate + L-glutamate <-> L-valine zwitterion + 2-oxoglutarate  (intracellular)
   Genes: CMS_RS07050 [CMS_1425]

2. L-Isoleucine:2-oxoglutarate aminotransferase, EC 2.6.1.42, 2.6.1.67
   2-oxoglutarate + L-isoleucine zwitterion <-> (S)-3-methyl-2-oxovalerate + L-glutamate  (intracellular)
   Genes: CMS_RS07050 [CMS_1425]

3. L-Leucine:2-oxoglutarate aminotransferase, EC 2.6.1.42, 2.6.1.6, 2.6.1.67
   4-methyl-2-oxopentanoate + L-glutamate <-> L-leucine zwitterion + 2-oxoglutarate  (intracellular)
   Genes: CMS_RS07050 [CMS_1425]